glucose_pkpd_v10_flat (matthiaskoenig/sbmlutils): Transport
Organism: an organism or community that the file does not name
169 reactions.
The model file names no subsystems; reactions are grouped by the subsystem or pathway that their identifiers have in BiGG, VMH, KEGG or MetaCyc, so a group may be only a fragment of its pathway.

1. LACEX (lacRBC -> Apl_lac)
   lactate [erythrocyte] -> lactate (venous blood) [venous blood]

2. inflow lung lactate
   lactate (venous blood) [venous blood] -> lactate (lung) [lung]

3. outflow lung lactate
   lactate (lung) [lung] -> lactate (arterial blood) [arterial blood]

4. inflow adipose lactate
   lactate (arterial blood) [arterial blood] -> lactate (adipose) [adipose]

5. outflow adipose lactate
   lactate (adipose) [adipose] -> lactate (venous blood) [venous blood]

6. inflow brain lactate
   lactate (arterial blood) [arterial blood] -> lactate (brain) [br blood]

7. outflow brain lactate
   lactate (brain) [br blood] -> lactate (venous blood) [venous blood]

8. LACIM (lac_ext <-> lac)
   lactate (brain) [br blood] <-> lactate [br tissue]

9. inflow gut lactate
   lactate (arterial blood) [arterial blood] -> lactate (gut) [gut]

10. outflow gut lactate
   lactate (gut) [gut] -> lactate (liver) [li blood]

11. outflow liver lactate
   lactate (liver) [li blood] -> lactate (venous blood) [venous blood]

12. LACIM (lac_ext <-> lac)
   lactate (liver) [li blood] <-> lactate [li tissue]

13. inflow heart lactate
   lactate (arterial blood) [arterial blood] -> lactate (heart) [heart]

14. outflow heart lactate
   lactate (heart) [heart] -> lactate (venous blood) [venous blood]

15. inflow kidney lactate
   lactate (arterial blood) [arterial blood] -> lactate (kidney) [kidney]

16. clearance lactate (kidney)
   lactate (kidney) [kidney] -> lactate (urine) [urine]

17. outflow kidney lactate
   lactate (kidney) [kidney] -> lactate (venous blood) [venous blood]

18. inflow liver lactate
   lactate (arterial blood) [arterial blood] -> lactate (liver) [li blood]

19. inflow muscle lactate
   lactate (arterial blood) [arterial blood] -> lactate (muscle) [muscle]

20. outflow muscle lactate
   lactate (muscle) [muscle] -> lactate (venous blood) [venous blood]

21. inflow pancreas lactate
   lactate (arterial blood) [arterial blood] -> lactate (pancreas) [pancreas]

22. outflow pancreas lactate
   lactate (pancreas) [pancreas] -> lactate (liver) [li blood]

23. inflow spleen lactate
   lactate (arterial blood) [arterial blood] -> lactate (spleen) [spleen]

24. outflow spleen lactate
   lactate (spleen) [spleen] -> lactate (liver) [li blood]

25. inflow rest lactate
   lactate (arterial blood) [arterial blood] -> lactate (rest) [rest of body]

26. outflow rest lactate
   lactate (rest) [rest of body] -> lactate (venous blood) [venous blood]

27. LACEX (lacRBC -> Apl_lac)
   lactate [erythrocyte] -> lactate (arterial blood) [arterial blood]

28. clearance glucose (kidney)
   glucose (kidney) [kidney] -> glucose (urine) [urine]

29. inflow adipose glucose
   glucose (arterial blood) [arterial blood] -> glucose (adipose) [adipose]

30. outflow adipose glucose
   glucose (adipose) [adipose] -> glucose (venous blood) [venous blood]

31. inflow lung glucose
   glucose (venous blood) [venous blood] -> glucose (lung) [lung]

32. outflow lung glucose
   glucose (lung) [lung] -> glucose (arterial blood) [arterial blood]

33. inflow brain glucose
   glucose (arterial blood) [arterial blood] -> glucose (brain) [br blood]

34. outflow brain glucose
   glucose (brain) [br blood] -> glucose (venous blood) [venous blood]

35. GLCIM (glc_ext -> glcRBC)
   glucose (venous blood) [venous blood] -> glucose [erythrocyte]

36. GLCIM (glc_ext <-> glc)
   glucose (brain) [br blood] <-> glucose [br tissue]

37. inflow gut glucose
   glucose (arterial blood) [arterial blood] -> glucose (gut) [gut]

38. outflow gut glucose
   glucose (gut) [gut] -> glucose (liver) [li blood]

39. outflow liver glucose
   glucose (liver) [li blood] -> glucose (venous blood) [venous blood]

40. GLCIM (glc_ext <-> glc)
   glucose (liver) [li blood] <-> glucose [li tissue]

41. inflow heart glucose
   glucose (arterial blood) [arterial blood] -> glucose (heart) [heart]

42. outflow heart glucose
   glucose (heart) [heart] -> glucose (venous blood) [venous blood]

43. inflow kidney glucose
   glucose (arterial blood) [arterial blood] -> glucose (kidney) [kidney]

44. outflow kidney glucose
   glucose (kidney) [kidney] -> glucose (venous blood) [venous blood]

45. inflow liver glucose
   glucose (arterial blood) [arterial blood] -> glucose (liver) [li blood]

46. inflow muscle glucose
   glucose (arterial blood) [arterial blood] -> glucose (muscle) [muscle]

47. outflow muscle glucose
   glucose (muscle) [muscle] -> glucose (venous blood) [venous blood]

48. inflow pancreas glucose
   glucose (arterial blood) [arterial blood] -> glucose (pancreas) [pancreas]

49. outflow pancreas glucose
   glucose (pancreas) [pancreas] -> glucose (liver) [li blood]

50. inflow spleen glucose
   glucose (arterial blood) [arterial blood] -> glucose (spleen) [spleen]

51. outflow spleen glucose
   glucose (spleen) [spleen] -> glucose (liver) [li blood]

52. inflow rest glucose
   glucose (arterial blood) [arterial blood] -> glucose (rest) [rest of body]

53. outflow rest glucose
   glucose (rest) [rest of body] -> glucose (venous blood) [venous blood]

54. GLCIM (glc_ext -> glcRBC)
   glucose (arterial blood) [arterial blood] -> glucose [erythrocyte]

55. clearance ala (kidney)
   ala (kidney) [kidney] -> ala (urine) [urine]

56. inflow adipose ala
   ala (arterial blood) [arterial blood] -> ala (adipose) [adipose]

57. outflow adipose ala
   ala (adipose) [adipose] -> ala (venous blood) [venous blood]

58. inflow lung ala
   ala (venous blood) [venous blood] -> ala (lung) [lung]

59. outflow lung ala
   ala (lung) [lung] -> ala (arterial blood) [arterial blood]

60. inflow brain ala
   ala (arterial blood) [arterial blood] -> ala (brain) [br blood]

61. outflow brain ala
   ala (brain) [br blood] -> ala (venous blood) [venous blood]

62. inflow gut ala
   ala (arterial blood) [arterial blood] -> ala (gut) [gut]

63. outflow gut ala
   ala (gut) [gut] -> ala (liver) [li blood]

64. outflow liver ala
   ala (liver) [li blood] -> ala (venous blood) [venous blood]

65. inflow heart ala
   ala (arterial blood) [arterial blood] -> ala (heart) [heart]

66. outflow heart ala
   ala (heart) [heart] -> ala (venous blood) [venous blood]

67. inflow kidney ala
   ala (arterial blood) [arterial blood] -> ala (kidney) [kidney]

68. outflow kidney ala
   ala (kidney) [kidney] -> ala (venous blood) [venous blood]

69. inflow liver ala
   ala (arterial blood) [arterial blood] -> ala (liver) [li blood]

70. inflow muscle ala
   ala (arterial blood) [arterial blood] -> ala (muscle) [muscle]

71. outflow muscle ala
   ala (muscle) [muscle] -> ala (venous blood) [venous blood]

72. inflow pancreas ala
   ala (arterial blood) [arterial blood] -> ala (pancreas) [pancreas]

73. outflow pancreas ala
   ala (pancreas) [pancreas] -> ala (liver) [li blood]

74. inflow spleen ala
   ala (arterial blood) [arterial blood] -> ala (spleen) [spleen]

75. outflow spleen ala
   ala (spleen) [spleen] -> ala (liver) [li blood]

76. inflow rest ala
   ala (arterial blood) [arterial blood] -> ala (rest) [rest of body]

77. outflow rest ala
   ala (rest) [rest of body] -> ala (venous blood) [venous blood]

78. clearance FFA (kidney)
   FFA (kidney) [kidney] -> FFA (urine) [urine]

79. inflow adipose FFA
   FFA (arterial blood) [arterial blood] -> FFA (adipose) [adipose]

80. outflow adipose FFA
   FFA (adipose) [adipose] -> FFA (venous blood) [venous blood]

81. inflow lung FFA
   FFA (venous blood) [venous blood] -> FFA (lung) [lung]

82. outflow lung FFA
   FFA (lung) [lung] -> FFA (arterial blood) [arterial blood]

83. inflow brain FFA
   FFA (arterial blood) [arterial blood] -> FFA (brain) [br blood]

84. outflow brain FFA
   FFA (brain) [br blood] -> FFA (venous blood) [venous blood]

85. inflow gut FFA
   FFA (arterial blood) [arterial blood] -> FFA (gut) [gut]

86. outflow gut FFA
   FFA (gut) [gut] -> FFA (liver) [li blood]

87. outflow liver FFA
   FFA (liver) [li blood] -> FFA (venous blood) [venous blood]

88. inflow heart FFA
   FFA (arterial blood) [arterial blood] -> FFA (heart) [heart]

89. outflow heart FFA
   FFA (heart) [heart] -> FFA (venous blood) [venous blood]

90. inflow kidney FFA
   FFA (arterial blood) [arterial blood] -> FFA (kidney) [kidney]

91. outflow kidney FFA
   FFA (kidney) [kidney] -> FFA (venous blood) [venous blood]

92. inflow liver FFA
   FFA (arterial blood) [arterial blood] -> FFA (liver) [li blood]

93. inflow muscle FFA
   FFA (arterial blood) [arterial blood] -> FFA (muscle) [muscle]

94. outflow muscle FFA
   FFA (muscle) [muscle] -> FFA (venous blood) [venous blood]

95. inflow pancreas FFA
   FFA (arterial blood) [arterial blood] -> FFA (pancreas) [pancreas]

96. outflow pancreas FFA
   FFA (pancreas) [pancreas] -> FFA (liver) [li blood]

97. inflow spleen FFA
   FFA (arterial blood) [arterial blood] -> FFA (spleen) [spleen]

98. outflow spleen FFA
   FFA (spleen) [spleen] -> FFA (liver) [li blood]

99. inflow rest FFA
   FFA (arterial blood) [arterial blood] -> FFA (rest) [rest of body]

100. outflow rest FFA
   FFA (rest) [rest of body] -> FFA (venous blood) [venous blood]

101. clearance insulin (kidney)
   insulin (kidney) [kidney] -> insulin (urine) [urine]

102. inflow adipose insulin
   insulin (arterial blood) [arterial blood] -> insulin (adipose) [adipose]

103. outflow adipose insulin
   insulin (adipose) [adipose] -> insulin (venous blood) [venous blood]

104. inflow lung insulin
   insulin (venous blood) [venous blood] -> insulin (lung) [lung]

105. outflow lung insulin
   insulin (lung) [lung] -> insulin (arterial blood) [arterial blood]

106. inflow brain insulin
   insulin (arterial blood) [arterial blood] -> insulin (brain) [br blood]

107. outflow brain insulin
   insulin (brain) [br blood] -> insulin (venous blood) [venous blood]

108. inflow gut insulin
   insulin (arterial blood) [arterial blood] -> insulin (gut) [gut]

109. outflow gut insulin
   insulin (gut) [gut] -> insulin (liver) [li blood]

110. outflow liver insulin
   insulin (liver) [li blood] -> insulin (venous blood) [venous blood]

111. inflow heart insulin
   insulin (arterial blood) [arterial blood] -> insulin (heart) [heart]

112. outflow heart insulin
   insulin (heart) [heart] -> insulin (venous blood) [venous blood]

113. inflow kidney insulin
   insulin (arterial blood) [arterial blood] -> insulin (kidney) [kidney]

114. outflow kidney insulin
   insulin (kidney) [kidney] -> insulin (venous blood) [venous blood]

115. inflow liver insulin
   insulin (arterial blood) [arterial blood] -> insulin (liver) [li blood]

116. inflow muscle insulin
   insulin (arterial blood) [arterial blood] -> insulin (muscle) [muscle]

117. outflow muscle insulin
   insulin (muscle) [muscle] -> insulin (venous blood) [venous blood]

118. inflow pancreas insulin
   insulin (arterial blood) [arterial blood] -> insulin (pancreas) [pancreas]

119. outflow pancreas insulin
   insulin (pancreas) [pancreas] -> insulin (liver) [li blood]

120. inflow spleen insulin
   insulin (arterial blood) [arterial blood] -> insulin (spleen) [spleen]

121. outflow spleen insulin
   insulin (spleen) [spleen] -> insulin (liver) [li blood]

122. inflow rest insulin
   insulin (arterial blood) [arterial blood] -> insulin (rest) [rest of body]

123. outflow rest insulin
   insulin (rest) [rest of body] -> insulin (venous blood) [venous blood]

124. clearance glucagon (kidney)
   glucagon (kidney) [kidney] -> glucagon (urine) [urine]

125. inflow adipose glucagon
   glucagon (arterial blood) [arterial blood] -> glucagon (adipose) [adipose]

126. outflow adipose glucagon
   glucagon (adipose) [adipose] -> glucagon (venous blood) [venous blood]

127. inflow lung glucagon
   glucagon (venous blood) [venous blood] -> glucagon (lung) [lung]

128. outflow lung glucagon
   glucagon (lung) [lung] -> glucagon (arterial blood) [arterial blood]

129. inflow brain glucagon
   glucagon (arterial blood) [arterial blood] -> glucagon (brain) [br blood]

130. outflow brain glucagon
   glucagon (brain) [br blood] -> glucagon (venous blood) [venous blood]

131. inflow gut glucagon
   glucagon (arterial blood) [arterial blood] -> glucagon (gut) [gut]

132. outflow gut glucagon
   glucagon (gut) [gut] -> glucagon (liver) [li blood]

133. outflow liver glucagon
   glucagon (liver) [li blood] -> glucagon (venous blood) [venous blood]

134. inflow heart glucagon
   glucagon (arterial blood) [arterial blood] -> glucagon (heart) [heart]

135. outflow heart glucagon
   glucagon (heart) [heart] -> glucagon (venous blood) [venous blood]

136. inflow kidney glucagon
   glucagon (arterial blood) [arterial blood] -> glucagon (kidney) [kidney]

137. outflow kidney glucagon
   glucagon (kidney) [kidney] -> glucagon (venous blood) [venous blood]

138. inflow liver glucagon
   glucagon (arterial blood) [arterial blood] -> glucagon (liver) [li blood]

139. inflow muscle glucagon
   glucagon (arterial blood) [arterial blood] -> glucagon (muscle) [muscle]

140. outflow muscle glucagon
   glucagon (muscle) [muscle] -> glucagon (venous blood) [venous blood]

141. inflow pancreas glucagon
   glucagon (arterial blood) [arterial blood] -> glucagon (pancreas) [pancreas]

142. outflow pancreas glucagon
   glucagon (pancreas) [pancreas] -> glucagon (liver) [li blood]

143. inflow spleen glucagon
   glucagon (arterial blood) [arterial blood] -> glucagon (spleen) [spleen]

144. outflow spleen glucagon
   glucagon (spleen) [spleen] -> glucagon (liver) [li blood]

145. inflow rest glucagon
   glucagon (arterial blood) [arterial blood] -> glucagon (rest) [rest of body]

146. outflow rest glucagon
   glucagon (rest) [rest of body] -> glucagon (venous blood) [venous blood]

147. clearance epinephrine (kidney)
   epinephrine (kidney) [kidney] -> epinephrine (urine) [urine]

148. inflow adipose epinephrine
   epinephrine (arterial blood) [arterial blood] -> epinephrine (adipose) [adipose]

149. outflow adipose epinephrine
   epinephrine (adipose) [adipose] -> epinephrine (venous blood) [venous blood]

150. inflow lung epinephrine
   epinephrine (venous blood) [venous blood] -> epinephrine (lung) [lung]

151. outflow lung epinephrine
   epinephrine (lung) [lung] -> epinephrine (arterial blood) [arterial blood]

152. inflow brain epinephrine
   epinephrine (arterial blood) [arterial blood] -> epinephrine (brain) [br blood]

153. outflow brain epinephrine
   epinephrine (brain) [br blood] -> epinephrine (venous blood) [venous blood]

154. inflow gut epinephrine
   epinephrine (arterial blood) [arterial blood] -> epinephrine (gut) [gut]

155. outflow gut epinephrine
   epinephrine (gut) [gut] -> epinephrine (liver) [li blood]

156. outflow liver epinephrine
   epinephrine (liver) [li blood] -> epinephrine (venous blood) [venous blood]

157. inflow heart epinephrine
   epinephrine (arterial blood) [arterial blood] -> epinephrine (heart) [heart]

158. outflow heart epinephrine
   epinephrine (heart) [heart] -> epinephrine (venous blood) [venous blood]

159. inflow kidney epinephrine
   epinephrine (arterial blood) [arterial blood] -> epinephrine (kidney) [kidney]

160. outflow kidney epinephrine
   epinephrine (kidney) [kidney] -> epinephrine (venous blood) [venous blood]

161. inflow liver epinephrine
   epinephrine (arterial blood) [arterial blood] -> epinephrine (liver) [li blood]

162. inflow muscle epinephrine
   epinephrine (arterial blood) [arterial blood] -> epinephrine (muscle) [muscle]

163. outflow muscle epinephrine
   epinephrine (muscle) [muscle] -> epinephrine (venous blood) [venous blood]

164. inflow pancreas epinephrine
   epinephrine (arterial blood) [arterial blood] -> epinephrine (pancreas) [pancreas]

165. outflow pancreas epinephrine
   epinephrine (pancreas) [pancreas] -> epinephrine (liver) [li blood]

166. inflow spleen epinephrine
   epinephrine (arterial blood) [arterial blood] -> epinephrine (spleen) [spleen]

167. outflow spleen epinephrine
   epinephrine (spleen) [spleen] -> epinephrine (liver) [li blood]

168. inflow rest epinephrine
   epinephrine (arterial blood) [arterial blood] -> epinephrine (rest) [rest of body]

169. outflow rest epinephrine
   epinephrine (rest) [rest of body] -> epinephrine (venous blood) [venous blood]